# Glyoxylate and dicarboxylate metabolism - Chryseobacterium sp. PMSZPI
KEGG pathway chrr00630
Organism: Chryseobacterium sp. PMSZPI (Prokaryotes > Bacteria > Bacteroidota > Chryseobacterium)
Projected from a reference pathway through KEGG orthologs, so not all of it need apply to this organism.
Only part of this genome's gene assignments is listed here.
Class: Metabolism > Carbohydrate metabolism

[Reactions]
- Glycine => L-Serine. 5,10-Methylenetetrahydrofolate + Glycine + H2O <=> Tetrahydrofolate + L-Serine (R00945, EC 2.1.2.1). Catalysed by glycine hydroxymethyltransferase: glyA (ACL0VS_04295).
- Glycine => Ammonia. Glycine + Tetrahydrofolate + NAD+ <=> 5,10-Methylenetetrahydrofolate + Ammonia + CO2 + NADH + H+ (R01221, EC 1.4.1.27). Catalysed by dihydrolipoyl dehydrogenase: lpdA (ACL0VS_00590), lpdA (ACL0VS_02130), lpdA (ACL0VS_17030); glycine cleavage system T protein (aminomethyltransferase): gcvT (ACL0VS_16685); glycine cleavage system H protein: gcvH (ACL0VS_12535).
- Isocitrate => Glyoxylate. Isocitrate <=> Succinate + Glyoxylate (R00479, EC 4.1.3.1). Catalysed by isocitrate/methylisocitrate lyase: aceA (ACL0VS_04785).

[Modules complete in this genome]
- Glyoxylate cycle (M00012)
